A KEGG organism pathway
Organism: Pantoea ananatis LMG 20103 (Prokaryotes > Bacteria > Enterobacteria > Pantoea)
The steps and any description are KEGG's general ones. This genome's genes are matched to them by orthology.

## Interactions and regulation (reference wiring, genes placed by orthology)
- cheA activates cheY, cheB and cheV by phosphorylation.
- cheB activates and inhibits tar group (tar, tsr, tcp, pilJ, mcpB, tlpA, tse, trg) and aer by demethylation.
- aer activates the complex of cheW + cheA.
- tar group activates the complex of cheW + cheA.
- cheY acts indirectly on the complex of fliN + fliM + fliG.
- The complex of fliN + fliM + fliG acts indirectly on the complex of motA + motB.
- cheR activates and inhibits tar group and aer by methylation.
- cheZ inhibits cheY by dephosphorylation.
- fliN inhibits cheY by dephosphorylation.
- Maltose activates malE.
- malE activates tar/trg.
- tar/trg activates the complex of cheW + cheA.
- D-Ribose activates rbsB/PANA_0367 [rbsB].
- rbsB/PANA_0367 [rbsB] activates trg/tar.
- trg/tar activates the complex of cheW + cheA.
- D-Galactose activates mglB.
- mglB activates trg/tar.
- Dipeptide activates dppA.
- Serine activates tsr/tcp/tar.
- tsr/tcp/tar activates the complex of cheW + cheA.
- L-Aspartate activates tar/trg.

## Genes
- tar (PANA_2176): Tar [K03406]
- tar (PANA_3212): Tar [K03406]
- tsr (PANA_3526): Tsr [K03406]
- tcp (PANA_0752): Tcp [K03406]
- tar (PANA_1880): Tar [K03406]
- pilJ (PANA_0056): PilJ [K03406]
- tar (PANA_0327): Tar [K03406]
- tcp (PANA_0381): Tcp [K03406]
- tcp (PANA_2181): Tcp [K03406]
- tar (PANA_1248): Tar [K03406]
- tar (PANA_1985): Tar [K03406]
- tcp (PANA_3261): Tcp [K03406]
- mcpB (PANA_3263): McpB [K03406]
- tlpA (PANA_3265): TlpA [K03406]
- tcp (PANA_3965): Tcp [K03406]
- tcp (PANA_4060): Tcp [K03406]
- tse (PANA_4062): Tse [K03406]
- tar (PANA_1492): Tar [K03406]
- tar (PANA_1591): Tar [K03406]
- tcp (PANA_2422): Tcp [K03406]
- tar (PANA_3428): Tar [K03406]
- tcp (PANA_3438): Tcp [K03406]
- tsr (PANA_2227): Tsr [K05874]
- tsr (PANA_2228): Tsr [K05874]
- tsr (PANA_2322): Tsr [K05874]
- tcp (PANA_0355): Tcp [K05874]
- tsr (PANA_4098): Tsr [K05874]
- tar (PANA_3505): Tar [K05874]
- tar (PANA_4009): Tar [K05875]
- trg (PANA_1190): Trg [K05875]
- tar (PANA_2691): Tar [K05875]
- trg (PANA_2309): Trg [K05876]
- trg (PANA_1460): Trg [K05876]
- tar (PANA_0304): Tar [K05876]
- aer (PANA_0296): Aer [K03776]
- malE (PANA_1911): MalE [K10108]
- rbsB (PANA_0004): RbsB [K10439]
- rbsB (PANA_0509): RbsB [K10439]
- rbsB (PANA_2382): RbsB [K10439]
- PANA_0367: Hypothetical Protein [K10439]
- rbsB (PANA_1873): RbsB [K10439]
- mglB (PANA_2541): MglB [K10540]
- dppA (PANA_0121): DppA [K12368]
- dppA (PANA_1983): DppA [K12368]
- cheA (PANA_2230): CheA [K03407; EC 2.7.13.3]
- cheW (PANA_2229): CheW [K03408]
- cheY (PANA_2224): CheY [K03413]
- cheZ (PANA_2223): CheZ [K03414]
- cheB (PANA_2225): CheB [K03412; EC 3.1.1.61, 3.5.1.44]
- cheV (PANA_0916): CheV [K03415]
- cheR (PANA_2226): CheR [K00575; EC 2.1.1.80]
- fliG (PANA_2296): FliG [K02410]
- fliM (PANA_2302): FliM [K02416]
- fliN (PANA_2303): FliN [K02417]
- motA (PANA_2232): MotA [K02556]
- motB (PANA_2231): MotB [K02557]

This pathway is Bacterial chemotaxis - Pantoea ananatis LMG 20103.
KEGG pathway pam02030
Class: Cellular Processes > Cell motility

Chemotaxis is the process by which cells sense chemical gradients in their environment and then move towards more favorable conditions. In chemotaxis, events at the receptors control autophosphorylation of the CheA histidine kinase, and the phosphohistidine is the substrate for the response regulator CheY, which catalyzes the transfer of the phosphoryl group to a conserved aspartate. The resulting CheY-P can interact with the switch mechanism in the motor. This interaction causes a change in behavior, such as in direction or speed of rotation of flagella.
